761 (emmaatlls/git_repository_emma): penicillin breakdown
Organism: an organism or community that the file does not name
3 reactions and 1 gene.
The model file names no subsystems; reactions are grouped by the subsystem or pathway that their identifiers have in BiGG, VMH, KEGG or MetaCyc, so a group may be only a fragment of its pathway.

1. Penicillin Amidase, EC 3.5.1.11
   H2O + Penicillin G C16H18N2O4S ⇌ 6 Aminopenicillanic acid + Phenylacetic acid  (periplasm)
   Genes: CMKDEE_00390

Boundary reactions, extracellular space, both ways: 6 Aminopenicillanic acid; Penicillin G C16H18N2O4S.